Glycine, serine and threonine metabolism in Rhodobacter sphaeroides (strain ATCC 17025 / ATH 2.4.3)
Subsystem of Path2Models BMID000000142032, a genome-scale metabolic model of Rhodobacter sphaeroides (strain ATCC 17025 / ATH 2.4.3). It holds 45 reactions and 74 genes.
The model assigns no subsystems; reactions are grouped by the KEGG pathway of their KEGG reaction, so a group may be only a fragment of its pathway. Arrows are two-way because the pipeline did not curate directions.

1. 3-Phosphoserine:2-oxoglutarate aminotransferase, EC 2.6.1.52
   2-oxoglutarate + O-phospho-L-serine ⇌ 3-phospho-hydroxypyruvate + L-glutamate  (intracellular)
   Genes: Rsph17025_0009 or MetaCyc_GHE1_1339_MONOMER

2. 3-Phospho-D-glycerate:NAD+ 2-oxidoreductase, EC 1.1.1.95
   H(+) + NADH(2-) + 3-phospho-hydroxypyruvate ⇌ 3-phospho-D-glycerate + NAD(+)  (intracellular)
   Genes: Rsph17025_0010 or Rsph17025_2050 or MetaCyc_GHE1_1340_MONOMER

3. 2-Phospho-D-glycerate 2,3-phosphomutase, EC 5.4.2.1, 5.4.2.4
   3-phospho-D-glycerate ⇌ 2-phospho-D-glycerate  (intracellular)
   Genes: Rsph17025_2981 or MetaCyc_GHE1_1809_MONOMER or MetaCyc_GHE1_4308_MONOMER

4. p-cumic alcohol:NAD+ oxidoreductase, EC 1.2.1.3, 1.2.1.8
   H2O + betaine aldehyde + NAD(+) ⇌ 2 H(+) + NADH(2-) + betaine  (intracellular)
   Genes: Rsph17025_2311 or MetaCyc_GHE1_3638_MONOMER

5. p-Cumic alcohol:NADP+ oxidoreductase, EC 1.2.1.8
   H2O + betaine aldehyde + NADP(+) ⇌ 2 H(+) + betaine + NADPH  (intracellular)
   Genes: Rsph17025_2311

6. Trimethylaminoacetate:L-homosysteine S-methyltransferase, EC 2.1.1.5
   homocysteine zwitterion + betaine ⇌ N,N-dimethylglycine zwitterion + L-methionine zwitterion  (intracellular)
   Genes: Rsph17025_0707 or Rsph17025_0709 or Rsph17025_1028 or Rsph17025_3657 or Rsph17025_3658

7. N,N-dimethylglycine:electron-transfer flavoprotein oxidoreductase (demethylating), EC 1.5.8.4
   H2O + Electron-transferring flavoprotein + N,N-dimethylglycine zwitterion ⇌ a reduced electron-transfer flavoprotein + sarcosine + formaldehyde  (intracellular)
   Genes: Rsph17025_3155

8. sarcosine:electron-transfer flavoprotein oxidoreductase (demethylating), EC 1.5.8.3
   H2O + Electron-transferring flavoprotein + sarcosine ⇌ a reduced electron-transfer flavoprotein + glycine + formaldehyde  (intracellular)
   Genes: Rsph17025_1873 or Rsph17025_1874 or Rsph17025_1875 or Rsph17025_1877

9. sarcosine:oxygen oxidoreductase (demethylating), EC 1.5.3.1
   H2O + sarcosine + dioxygen ⇌ hydrogen peroxide + glycine + formaldehyde  (intracellular)
   Genes: Rsph17025_1873 or Rsph17025_1874 or Rsph17025_1875 or Rsph17025_1877 or MetaCyc_GHE1_3200_MONOMER or MetaCyc_GHE1_3201_MONOMER or MetaCyc_GHE1_3204_MONOMER

10. L-Serine:glyoxylate aminotransferase, EC 2.6.1.45
   L-serine + glyoxylate ⇌ glycine + 3-hydroxypyruvate  (intracellular)
   Genes: Rsph17025_2018 or Rsph17025_0354 or MetaCyc_GHE1_3345_MONOMER

11. L-Allothreonine acetaldehyde-lyase, EC 4.1.2.48, 4.1.2.49, 4.1.2.5
   glycine + acetaldehyde ⇌ L-allothreonine zwitterion  (intracellular)
   Genes: Rsph17025_2198

12. 5,10-Methylenetetrahydrofolate:glycine hydroxymethyltransferase, EC 2.1.2.1
   (6R)-5,10-methylenetetrahydrofolate + H2O + glycine ⇌ L-serine + (6S)-5,6,7,8-tetrahydrofolate  (intracellular)
   Genes: Rsph17025_0354 or Rsph17025_2299 or MetaCyc_GHE1_1683_MONOMER

13. L-Serine:pyruvate aminotransferase, EC 2.6.1.51
   pyruvate + L-serine ⇌ L-alanine zwitterion + 3-hydroxypyruvate  (intracellular)
   Genes: Rsph17025_2018

14. D-Glycerate:NAD+ 2-oxidoreductase, EC 1.1.1.26, 1.1.1.29, 1.1.1.79, 1.1.1.81
   H(+) + NADH(2-) + 3-hydroxypyruvate ⇌ D-glycerate + NAD(+)  (intracellular)
   Genes: Rsph17025_2055 or Rsph17025_3906 or Rsph17025_2187

15. D-Glycerate:NADP+ 2-oxidoreductase, EC 1.1.1.79, 1.1.1.81, 1.1.1.92
   H(+) + 3-hydroxypyruvate + NADPH ⇌ D-glycerate + NADP(+)  (intracellular)
   Genes: Rsph17025_2055 or Rsph17025_3906 or Rsph17025_2187

16. L-Aspartate-4-semialdehyde:NADP+ oxidoreductase (phosphorylating), EC 1.2.1.11
   H(+) + 4-phosphonato-L-aspartic acid(2-) + NADPH ⇌ L-aspartate 4-semialdehyde + NADP(+) + phosphate  (intracellular)
   Genes: Rsph17025_0034 or MetaCyc_GHE1_1364_MONOMER

17. L-Homoserine:NAD+ oxidoreductase, EC 1.1.1.3
   H(+) + NADH(2-) + L-aspartate 4-semialdehyde ⇌ L-homoserine zwitterion + NAD(+)  (intracellular)
   Genes: Rsph17025_0834

18. L-homoserine:NADP+ oxidoreductase, EC 1.1.1.3
   H(+) + L-aspartate 4-semialdehyde + NADPH ⇌ L-homoserine zwitterion + NADP(+)  (intracellular)
   Genes: Rsph17025_0834 or MetaCyc_GHE1_2162_MONOMER

19. ATP:L-homoserine O-phosphotransferase, EC 2.7.1.39
   H(+) + O-phosphonato-L-homoserine(2-) + ADP ⇌ ATP + L-homoserine zwitterion  (intracellular)

20. R08558, EC 1.1.1.-, 1.1.1.1
   H(+) + betaine aldehyde + NADPH ⇌ NADP(+) + choline  (intracellular)
   Genes: Rsph17025_2310

21. choline:acceptor 1-oxidoreductase, EC 1.1.99.1
   choline + an oxidized electron acceptor ⇌ AH2 + betaine aldehyde  (intracellular)
   Genes: Rsph17025_2310 or MetaCyc_GHE1_3637_MONOMER

22. R08557, EC 1.1.1.-, 1.1.1.1, 1.1.99.1
   H(+) + NADH(2-) + betaine aldehyde ⇌ NAD(+) + choline  (intracellular)
   Genes: Rsph17025_2310

23. L-threonine:NAD+ oxidoreductase, EC 1.1.1.103
   2 H(+) + NADH(2-) + L-2-amino-3-oxobutanoate ⇌ L-threonine zwitterion + NAD(+)  (intracellular)
   Genes: Rsph17025_1899 or MetaCyc_GHE1_3226_MONOMER

24. dihydrolipoylprotein:NAD+ oxidoreductase, EC 1.8.1.4
   H(+) + NADH(2-) + lipoylprotein ⇌ dihydrolipoylprotein + NAD(+)  (intracellular)
   Genes: Rsph17025_0074 or Rsph17025_1847

25. S-aminomethyldihydrolipoylprotein:(6S)-tetrahydrofolate aminomethyltransferase (ammonia-forming), EC 2.1.2.10
   NH4(+) + dihydrolipoylprotein + (6R)-5,10-methylenetetrahydrofolate ⇌ (6S)-5,6,7,8-tetrahydrofolate + S(8)-aminomethyldihydrolipoylprotein  (intracellular)
   Genes: Rsph17025_2299 or Rsph17025_0354

26. glycine:lipoylprotein oxidoreductase (decarboxylating and acceptor-aminomethylating), EC 1.4.4.2
   CO(2) + S(8)-aminomethyldihydrolipoylprotein ⇌ glycine + lipoylprotein  (intracellular)
   Genes: Rsph17025_2297

27. L-threonine acetaldehyde-lyase (glycine-forming), EC 4.1.2.48, 4.1.2.5
   glycine + acetaldehyde ⇌ L-threonine zwitterion  (intracellular)
   Genes: Rsph17025_2198 or MetaCyc_GHE1_3525_MONOMER

28. L-threonine ammonia-lyase (2-oxobutanoate-forming), EC 4.3.1.19
   NH4(+) + 2-oxobutanoate ⇌ L-threonine zwitterion  (intracellular)
   Genes: Rsph17025_2244 or Rsph17025_2649 or Rsph17025_3175 or MetaCyc_GHE1_489_MONOMER or MetaCyc_GHE1_3976_MONOMER

29. O-phospho-L-homoserine phosphate-lyase (adding water;L-threonine-forming), EC 4.2.3.1, 4.2.99.2
   O-phosphonato-L-homoserine(2-) + H2O ⇌ L-threonine zwitterion + phosphate  (intracellular)
   Genes: Rsph17025_0620 or MetaCyc_GHE1_1949_MONOMER

30. Acetyl-CoA:glycine C-acetyltransferase, EC 2.3.1.29, 2.3.1.37
   H(+) + CoA + L-2-amino-3-oxobutanoate ⇌ acetyl-CoA(4-) + glycine  (intracellular)
   Genes: Rsph17025_1900 or MetaCyc_GHE1_3227_MONOMER

31. succinyl-CoA:glycine C-succinyltransferase (decarboxylating), EC 2.3.1.37
   H(+) + glycine + succinyl-CoA(5-) ⇌ CoA + CO(2) + 5-aminolevulinate  (intracellular)
   Genes: Rsph17025_1863

32. Glycine:2-oxoglutarate aminotransferase, EC 2.6.1.4, 2.6.1.44
   2-oxoglutarate + glycine ⇌ glyoxylate + L-glutamate  (intracellular)
   Genes: Rsph17025_2018

33. L-2,4-diaminobutyrate:2-oxoglutarate 4-aminotransferase, EC 2.6.1.-, 2.6.1.76
   2-oxoglutarate + L-2,4-diazaniumylbutyrate ⇌ L-aspartate 4-semialdehyde + L-glutamate  (intracellular)
   Genes: Rsph17025_3166

34. L-Aspartate-4-semialdehyde:NAD+ oxidoreductase, EC 1.2.1.-
   H2O + L-aspartate 4-semialdehyde + NAD(+) ⇌ H(+) + H(+) + NADH(2-) + L-aspartate(1-)  (intracellular)
   Genes: Rsph17025_3167

35. ATP:L-aspartate 4-phosphotransferase, EC 2.7.2.4
   ATP + L-aspartate(1-) ⇌ 4-phosphonato-L-aspartic acid(2-) + ADP  (intracellular)
   Genes: Rsph17025_0636 or MetaCyc_GHE1_1965_MONOMER

36. Glycine:ferricytochrome-c oxidoreductase (deaminating), EC 1.4.2.1
   H2O + 2 ferricytochrome c + glycine ⇌ 2 H(+) + NH4(+) + 2 ferrocytochrome c + glyoxylate  (intracellular)
   Genes: Rsph17025_2018

37. glycine:oxygen oxidoreductase (deaminating), EC 1.4.3.19, 1.4.3.3
   H2O + glycine + dioxygen ⇌ NH4(+) + hydrogen peroxide + glyoxylate  (intracellular)
   Genes: Rsph17025_2018

38. L-serine ammonia-lyase, EC 4.2.1.13, 4.3.1.15, 4.3.1.17, 4.3.1.19
   NH4(+) + pyruvate ⇌ L-serine  (intracellular)
   Genes: Rsph17025_0881 or Rsph17025_2244 or Rsph17025_2649 or Rsph17025_3175 or MetaCyc_GHE1_2209_MONOMER

39. O-phospho-L-serine phosphohydrolase, EC 3.1.3.2, 3.1.3.26, 3.1.3.3, 3.1.3.8
   H2O + O-phospho-L-serine ⇌ L-serine + phosphate  (intracellular)
   Genes: Rsph17025_0008 or MetaCyc_GHE1_1338_MONOMER

40. CDP-diacylglycerol:L-serine 3-phosphatidyltransferase, EC 2.7.8.8
   H(+) + CMP + 3-sn-phosphatidyl-L-serine ⇌ a CDP-diacylglycerol + L-serine  (intracellular)
   Genes: Rsph17025_2439 or MetaCyc_GHE1_3766_MONOMER

41. L-serine hydro-lyase [adding 1-C-(indol-3-yl)glycerol 3-phosphate; L-tryptophan and glyceraldehyde-3-phosphate-forming], EC 4.2.1.20
   H2O + D-glyceraldehyde 3-phosphate + L-tryptophan zwitterion ⇌ L-serine + (1S,2R)-1-C-(indol-3-yl)glycerol 3-phosphate(2-)  (intracellular)
   Genes: Rsph17025_0349 or Rsph17025_2965 or Rsph17025_3887 or MetaCyc_GHE1_1201_MONOMER or MetaCyc_GHE1_1678_MONOMER or MetaCyc_GHE1_4292_MONOMER

42. aminoacetone:oxygen oxidoreductase(deaminating), EC 1.4.3.21, 1.4.3.4
   NH4(+) + hydrogen peroxide + methylglyoxal ⇌ ammonioacetone + H2O + dioxygen  (intracellular)

43. Creatine amidinohydrolase, EC 3.5.3.3
   H2O + creatine zwitterion ⇌ urea + sarcosine  (intracellular)
   Genes: Rsph17025_2498 or MetaCyc_GHE1_3380_MONOMER

44. R09800, EC 4.2.1.108
   H2O + ectoine zwitterion ⇌ N-alpha-Acetyl-L-2,4-diaminobutyrate  (intracellular)
   Genes: Rsph17025_3177

45. N2-acetyl-L-2,4-diaminobutanoate amidohydrolase, EC 3.5.1.-
   H2O + N-alpha-Acetyl-L-2,4-diaminobutyrate ⇌ acetate + L-2,4-diazaniumylbutyrate  (intracellular)
   Genes: Rsph17025_3178

Genes: Rsph17025_2981, MetaCyc_GHE1_1809_MONOMER, MetaCyc_GHE1_4308_MONOMER, Rsph17025_2310, MetaCyc_GHE1_3637_MONOMER, Rsph17025_2311, MetaCyc_GHE1_3638_MONOMER, Rsph17025_2018, Rsph17025_0354, MetaCyc_GHE1_3345_MONOMER, Rsph17025_0010, Rsph17025_2050, MetaCyc_GHE1_1340_MONOMER, Rsph17025_3155, Rsph17025_2198, Rsph17025_0636, MetaCyc_GHE1_1965_MONOMER, Rsph17025_0009, MetaCyc_GHE1_1339_MONOMER, Rsph17025_1873, Rsph17025_1874, Rsph17025_1875, Rsph17025_1877, MetaCyc_GHE1_3200_MONOMER, MetaCyc_GHE1_3201_MONOMER, MetaCyc_GHE1_3204_MONOMER, Rsph17025_0008, MetaCyc_GHE1_1338_MONOMER, Rsph17025_2299, MetaCyc_GHE1_1683_MONOMER, Rsph17025_2244, Rsph17025_2649, Rsph17025_3175, MetaCyc_GHE1_489_MONOMER, MetaCyc_GHE1_3976_MONOMER, MetaCyc_GHE1_3525_MONOMER, Rsph17025_0620, MetaCyc_GHE1_1949_MONOMER, Rsph17025_1899, MetaCyc_GHE1_3226_MONOMER, Rsph17025_1900, MetaCyc_GHE1_3227_MONOMER, Rsph17025_0034, MetaCyc_GHE1_1364_MONOMER, Rsph17025_0881, MetaCyc_GHE1_2209_MONOMER, Rsph17025_2297, Rsph17025_1863, Rsph17025_0834, MetaCyc_GHE1_2162_MONOMER, Rsph17025_2055, Rsph17025_3906, Rsph17025_2187, Rsph17025_0074, Rsph17025_1847, Rsph17025_2498, MetaCyc_GHE1_3380_MONOMER, Rsph17025_2439, MetaCyc_GHE1_3766_MONOMER, Rsph17025_0349, Rsph17025_2965, Rsph17025_3887, MetaCyc_GHE1_1201_MONOMER, MetaCyc_GHE1_1678_MONOMER, MetaCyc_GHE1_4292_MONOMER, Rsph17025_3177, Rsph17025_3178, Rsph17025_3166, Rsph17025_3167, Rsph17025_0707, Rsph17025_0709, Rsph17025_1028, Rsph17025_3657, Rsph17025_3658